Path2Models BMID000000142705: Fatty acid biosynthesis
Organism: Bifidobacterium longum subsp. longum F8
10 reactions and 5 genes.
The model assigns no subsystems; reactions are grouped by the KEGG pathway of their KEGG reaction, so a group may be only a fragment of its pathway. Arrows are two-way because the pipeline did not curate directions.

1. R07763, EC 1.1.1.100
   H(+) + 3-Oxostearoyl-[acp] + NADPH <=> 3-Hydroxyoctadecanoyl-[acp] + NADP(+)  (intracellular)
   Genes: BIL_18180

2. (3R)-3-Hydroxypalmitoyl-[acyl-carrier-protein]:NADP+ oxidoreductase, EC 1.1.1.100, 2.3.1.85, 2.3.1.86
   H(+) + 3-oxopalmitoyl-[acyl-carrier protein] + NADPH <=> (3R)-3-Hydroxypalmitoyl-[acyl-carrier protein] + NADP(+)  (intracellular)
   Genes: BIL_18180

3. (3R)-3-Hydroxytetradecanoyl-[acyl-carrier-protein]:NADP+ oxidoreductase, EC 1.1.1.100, 2.3.1.85, 2.3.1.86
   H(+) + 3-Oxotetradecanoyl-[acp] + NADPH <=> (3R)-3-Hydroxytetradecanoyl-[acyl-carrier protein] + NADP(+)  (intracellular)
   Genes: BIL_18180

4. (3R)-3-Hydroxydodecanoyl-[acyl-carrier-protein]:NADP+ oxidoreductase, EC 1.1.1.100, 2.3.1.85, 2.3.1.86
   H(+) + 3-Oxododecanoyl-[acp] + NADPH <=> (R)-3-Hydroxydodecanoyl-[acp] + NADP(+)  (intracellular)
   Genes: BIL_18180

5. (3R)-3-Hydroxydecanoyl-[acyl-carrier-protein]:NADP+ oxidoreductase, EC 1.1.1.100, 2.3.1.85, 2.3.1.86
   H(+) + 3-Oxodecanoyl-[acp] + NADPH <=> (3R)-3-Hydroxydecanoyl-[acyl-carrier protein] + NADP(+)  (intracellular)
   Genes: BIL_18180

6. (3R)-3-Hydroxyoctanoyl-[acyl-carrier-protein]:NADP+ oxidoreductase, EC 1.1.1.100, 2.3.1.85, 2.3.1.86
   H(+) + 3-Oxooctanoyl-[acp] + NADPH <=> (3R)-3-Hydroxyoctanoyl-[acyl-carrier protein] + NADP(+)  (intracellular)
   Genes: BIL_18180

7. (3R)-3-Hydroxyhexanoyl-[acyl-carrier-protein]:NADP+ oxidoreductase, EC 1.1.1.100, 2.3.1.85, 2.3.1.86
   H(+) + 3-Oxohexanoyl-[acp] + NADPH <=> (R)-3-Hydroxyhexanoyl-[acp] + NADP(+)  (intracellular)
   Genes: BIL_18180

8. (3R)-3-Hydroxybutanoyl-[acyl-carrier protein]:NADP+ oxidoreductase, EC 1.1.1.100, 2.3.1.85, 2.3.1.86
   H(+) + acetoacetyl-[acyl-carrier protein] + NADPH <=> NADP(+) + (3R)-3-Hydroxybutanoyl-[acyl-carrier protein]  (intracellular)
   Genes: BIL_18180

9. Palmitate:CoA ligase (AMP-forming), EC 6.2.1.12, 6.2.1.3
   diphosphate(3-) + AMP + palmitoyl-CoA <=> palmitate + CoA + ATP  (intracellular)
   Genes: BIL_02330 or BIL_08970 or BIL_15220

10. Acetyl-CoA:carbon-dioxide ligase (ADP-forming), EC 6.4.1.2
   H(+) + malonyl-CoA(5-) + ADP + phosphate <=> acetyl-CoA(4-) + ATP + bicarbonate  (intracellular)
   Genes: BIL_04900